Carnitine shuttle in Homo sapiens
Subsystem of S1SBMLmodel (MolecularBioinformatics/NAD-GSMM), a genome-scale metabolic model of Homo sapiens. It holds 6 reactions and 12 genes.

1. FACOAL160i ATP + Hexadecanoic acid + CoA --> AMP + Palmitoyl-CoA + Diphosphate (FACOAL160i), EC 6.2.1.3
   ATP + CoA + Hexadecanoic acid => AMP + Palmitoyl-CoA + Diphosphate  (unknownCompartment1)
   Genes: ACSL1 or ACSL3 or ACSL4 or ACSBG1 or ACSL6 or ACSL5 or ACSBG2

2. C160CPT1 Palmitoyl-CoA + L-Carnitine --> CoA + L-Palmitoylcarnitine (C160CPT1), EC 2.3.1.21
   L-Carnitine + Palmitoyl-CoA <=> CoA + L-Palmitoylcarnitine  (unknownCompartment1)
   Genes: CPT1B

3. r2435 carnitine carrier - Carnitine out, acyl carnitine in (r2435)
   L-Carnitine [unknownCompartment2] + L-Palmitoylcarnitine [unknownCompartment1] <=> L-Carnitine [unknownCompartment1] + L-Palmitoylcarnitine [unknownCompartment2]
   Genes: SLC25A20

4. C160CPT2 CoA + L-Palmitoylcarnitine --> Palmitoyl-CoA + L-Carnitine (C160CPT2), EC 2.3.1.21
   CoA + L-Palmitoylcarnitine <=> L-Carnitine + Palmitoyl-CoA  (unknownCompartment2)
   Genes: CPT2

5. PPA Pyrophosphate+H2O-->2Orthophosphate (PPA), EC 3.6.1.1
   H2O + Diphosphate => H + 2 Orthophosphate  (unknownCompartment1)
   Genes: PPA1

6. PPAm Pyrophosphate+H2O-->2Orthophosphate (PPAm), EC 3.6.1.1
   H2O + Diphosphate <=> H + 2 Orthophosphate  (unknownCompartment2)
   Genes: PPA2

Genes: ACSL1, ACSL3, ACSL4, ACSBG1, ACSL6, ACSL5, ACSBG2, CPT1B, PPA1, SLC25A20, CPT2, PPA2